test_model (matthiaskoenig/cy2fluxviz): Nitrogen Metabolism
Organism: Escherichia coli str. K-12 substr. MG1655
13 reactions and 16 genes.

1. 4-(2-Aminoethyl)-1,2-benzenediol:oxygen oxidoreductase(deaminating)(flavin-containing) (42A12BOOXpp), EC 1.4.3.21, 1.4.3.4, 1.4.9.2
   H2O + Dopamine + O2 -> 3,4-Dihydroxyphenylacetaldehyde + Hydrogen peroxide + Ammonium  (periplasm)
   Genes: tynA [b1386]

2. allantoinase (ALLTN), EC 3.5.2.5
   H2O + Allantoin -> H+ + Allantoate  (cytoplasm)
   Genes: allB [b0512]

3. Cyanate aminohydrolase (CYNTAH), EC 4.2.1.104
   3 H+ + Bicarbonate + Cyanate -> 2 CO2 + Ammonium  (cytoplasm)
   Genes: cynS [b0340]

4. NADH:flavorubredoxin oxidoreductase (NHFRBO), EC 1.7.1.14
   H+ + NADH + 2 Nitric oxide -> H2O + NAD+ + Nitrous oxide  (cytoplasm)
   Genes: (norW [b2711]) and (norV [b2710])

5. Nitrate reductase (Ubiquinol-8) (NO3R1bpp)
   Ubiquinol-8 [cytoplasm] + Nitrate [periplasm] -> H2O [periplasm] + Ubiquinone-8 [cytoplasm] + Nitrite [periplasm]
   Genes: (napB [b2203] and napA [b2206]) and (napC [b2202]) and (napG [b2205]) and (napH [b2204])

6. nitrite Reductase (Ubiquinole-8, periplasm) (NTRIR3pp)
   2 H+ [periplasm] + 3 Ubiquinol-8 [cytoplasm] + Nitrite [periplasm] -> 2 H2O [periplasm] + Ammonium [periplasm] + 3 Ubiquinone-8 [cytoplasm]
   Genes: nrfA [b4070] and nrfD [b4073] and nrfB [b4071] and nrfC [b4072]

7. nitrite Reductase (Menaquinole-8, periplasm) (NTRIR4pp)
   2 H+ [periplasm] + 3 Menaquinol 8 [cytoplasm] + Nitrite [periplasm] -> 2 H2O [periplasm] + Ammonium [periplasm] + 3 Menaquinone 8 [cytoplasm]
   Genes: nrfA [b4070] and nrfD [b4073] and nrfB [b4071] and nrfC [b4072]

8. Nitrate reductase (Menaquinol-8) (periplasm) (NO3R2bpp), EC 1.7.99.4
   Menaquinol 8 [cytoplasm] + Nitrate [periplasm] -> H2O [periplasm] + Menaquinone 8 [cytoplasm] + Nitrite [periplasm]
   Genes: (napC [b2202]) and (napB [b2203] and napA [b2206])

9. nitric oxide dioxygenase (NODOx), EC 1.14.12.17
   NADH + 2 O2 + 2 Nitric oxide -> H+ + NAD+ + 2 Nitrate  (cytoplasm)
   Genes: hmp [b2552]

10. nitric oxide dioxygenase (NODOy), EC 1.14.12.17
   NADPH + 2 O2 + 2 Nitric oxide -> H+ + NADP+ + 2 Nitrate  (cytoplasm)
   Genes: hmp [b2552]

11. Phenethylamine oxidase (PEAMNOpp), EC 1.4.3.21, 1.4.3.22, 1.4.3.4
   H2O + O2 + Phenethylamine -> Hydrogen peroxide + Ammonium + Phenylacetaldehyde  (periplasm)
   Genes: tynA [b1386]

12. Tyramine:oxygen oxidoreductase(deaminating)(flavin-containing) (periplasm) (TYROXDApp), EC 1.4.3.21, 1.4.3.22, 1.4.3.4
   H2O + O2 + Tyramine -> Hydrogen peroxide + Ammonium + 4-Hydroxyphenylacetaldehyde  (periplasm)
   Genes: tynA [b1386]

13. Ureidoglycolate hydrolase (UGLYCH), EC 3.5.1.116, 3.5.3.19
   H2O + 2 H+ + (-)-Ureidoglycolate -> CO2 + 2 Ammonium + Glyoxylate  (cytoplasm)
   Genes: allA [b0505]

Genes: tynA, allB, cynS, norW, norV, napB, napA, napC, napG, napH, hmp, nrfA, nrfD, nrfB, nrfC, allA